Peptidoglycan biosynthesis - Brachyspira hyodysenteriae WA1
KEGG pathway bhy00550
Organism: Brachyspira hyodysenteriae WA1 (Prokaryotes > Bacteria > Spirochaetota > Brachyspira)
Genes are placed on KEGG's reference pathway by orthology. The organism may not use every step.
Class: Metabolism > Glycan biosynthesis and metabolism

Peptidoglycan is a macromolecule made of long aminosugar strands cross-linked by short peptides. It forms the cell wall in bacteria surrounding the cytoplasmic membrane. The glycan strands are typically comprised of repeating N-acetylglucosamine (GlcNAc) and N-acetylmuramic acid (MurNAc) disaccharides. Each MurNAc is linked to a peptide of three to five amino acid residues. Disaccharide subunits are first assembled on the cytoplasmic side of the bacterial membrane on a polyisoprenoid anchor (lipid I and II). Polymerization of disaccharide subunits by transglycosylases and cross-linking of glycan strands by transpeptidases occur on the other side of the membrane. Bacterial cell wall biosynthesis inhibitors form a major class of antibiotics.

Reactions
* UDP-N-acetyl-alpha-D-glucosamine => UDP-N-acetyl-3-(1-carboxyvinyl)-D-glucosamine. Phosphoenolpyruvate + UDP-N-acetyl-alpha-D-glucosamine <=> UDP-N-acetyl-3-(1-carboxyvinyl)-D-glucosamine + Orthophosphate (R00660, EC 2.5.1.7). Catalysed by UDP-N-acetylglucosamine 1-carboxyvinyltransferase: murA (BHWA1_01732).
* UDP-N-acetyl-3-(1-carboxyvinyl)-D-glucosamine => UDP-N-acetylmuramate. UDP-N-acetylmuramate + NAD+ <=> UDP-N-acetyl-3-(1-carboxyvinyl)-D-glucosamine + NADH + H+ (R03191, EC 1.3.1.98). Catalysed by UDP-N-acetylmuramate dehydrogenase: murB (BHWA1_00311), murB (BHWA1_00923).
* UDP-N-acetylmuramate => UDP-N-acetylmuramoyl-L-alanine. ATP + UDP-N-acetylmuramate + L-Alanine <=> ADP + Orthophosphate + UDP-N-acetylmuramoyl-L-alanine (R03193, EC 6.3.2.8). Catalysed by UDP-N-acetylmuramate--alanine ligase: murC (BHWA1_00310).
* UDP-N-acetylmuramoyl-L-alanine => UDP-N-acetylmuramoyl-L-alanyl-D-glutamate. ATP + UDP-N-acetylmuramoyl-L-alanine + D-Glutamate <=> ADP + Orthophosphate + UDP-N-acetylmuramoyl-L-alanyl-D-glutamate (R02783, EC 6.3.2.9). Catalysed by UDP-N-acetylmuramoylalanine--D-glutamate ligase: murD (BHWA1_00193).
* UDP-N-acetylmuramoyl-L-alanyl-gamma-D-glutamyl-L-lysine + D-Alanyl-D-alanine => UDPMurNAc(oyl-L-Ala-D-gamma-Glu-L-Lys-D-Ala-D-Ala). ATP + UDP-N-acetylmuramoyl-L-alanyl-gamma-D-glutamyl-L-lysine + D-Alanyl-D-alanine <=> ADP + Orthophosphate + UDPMurNAc(oyl-L-Ala-D-gamma-Glu-L-Lys-D-Ala-D-Ala) (R04573, EC 6.3.2.10). Catalysed by UDP-N-acetylmuramoyl-tripeptide--D-alanyl-D-alanine ligase: murfF (BHWA1_00736).
* UDPMurNAc(oyl-L-Ala-D-gamma-Glu-L-Lys-D-Ala-D-Ala) + di-trans,poly-cis-Undecaprenyl phosphate => MurAc(oyl-L-Ala-D-gamma-Glu-L-Lys-D-Ala-D-Ala)-diphospho-undecaprenol. UDPMurNAc(oyl-L-Ala-D-gamma-Glu-L-Lys-D-Ala-D-Ala) + di-trans,poly-cis-Undecaprenyl phosphate <=> UMP + MurAc(oyl-L-Ala-D-gamma-Glu-L-Lys-D-Ala-D-Ala)-diphospho-undecaprenol (R05629, EC 2.7.8.13). Catalysed by phospho-N-acetylmuramoyl-pentapeptide-transferase: mraY (BHWA1_01638).
* MurAc(oyl-L-Ala-D-gamma-Glu-L-Lys-D-Ala-D-Ala)-diphospho-undecaprenol => Undecaprenyl-diphospho-N-acetylmuramoyl-(N-acetylglucosamine)-L-alanyl-gamma-D-glutamyl-L-lysyl-D-alanyl-D-alanine. MurAc(oyl-L-Ala-D-gamma-Glu-L-Lys-D-Ala-D-Ala)-diphospho-undecaprenol + UDP-N-acetyl-alpha-D-glucosamine <=> Undecaprenyl-diphospho-N-acetylmuramoyl-(N-acetylglucosamine)-L-alanyl-gamma-D-glutamyl-L-lysyl-D-alanyl-D-alanine + UDP (R05662, EC 2.4.1.227). Catalysed by UDP-N-acetylglucosamine--N-acetylmuramyl-(pentapeptide) pyrophosphoryl-undecaprenol N-acetylglucosamine transferase: murG (BHWA1_00309).
* UDP-N-acetylmuramoyl-L-alanyl-D-glutamate => UDP-N-acetylmuramoyl-L-alanyl-gamma-D-glutamyl-meso-2,6-diaminopimelate. ATP + UDP-N-acetylmuramoyl-L-alanyl-D-glutamate + meso-2,6-Diaminoheptanedioate <=> ADP + Orthophosphate + UDP-N-acetylmuramoyl-L-alanyl-gamma-D-glutamyl-meso-2,6-diaminopimelate (R02788, EC 6.3.2.13). Catalysed by UDP-N-acetylmuramoyl-L-alanyl-D-glutamate--2,6-diaminopimelate ligase: murE (BHWA1_00629).
* UDP-N-acetylmuramoyl-L-alanyl-gamma-D-glutamyl-meso-2,6-diaminopimelate + D-Alanyl-D-alanine => UDP-N-acetylmuramoyl-L-alanyl-D-glutamyl-6-carboxy-L-lysyl-D-alanyl-D-alanine. ATP + UDP-N-acetylmuramoyl-L-alanyl-gamma-D-glutamyl-meso-2,6-diaminopimelate + D-Alanyl-D-alanine <=> ADP + Orthophosphate + UDP-N-acetylmuramoyl-L-alanyl-D-glutamyl-6-carboxy-L-lysyl-D-alanyl-D-alanine (R04617, EC 6.3.2.10). Catalysed by UDP-N-acetylmuramoyl-tripeptide--D-alanyl-D-alanine ligase: murfF.
* UDP-N-acetylmuramoyl-L-alanyl-D-glutamyl-6-carboxy-L-lysyl-D-alanyl-D-alanine + di-trans,poly-cis-Undecaprenyl phosphate => Undecaprenyl-diphospho-N-acetylmuramoyl-L-alanyl-D-glutamyl-meso-2,6-diaminopimeloyl-D-alanyl-D-alanine. UDP-N-acetylmuramoyl-L-alanyl-D-glutamyl-6-carboxy-L-lysyl-D-alanyl-D-alanine + di-trans,poly-cis-Undecaprenyl phosphate <=> UMP + Undecaprenyl-diphospho-N-acetylmuramoyl-L-alanyl-D-glutamyl-meso-2,6-diaminopimeloyl-D-alanyl-D-alanine (R05630, EC 2.7.8.13). Catalysed by phospho-N-acetylmuramoyl-pentapeptide-transferase: mraY.
* Undecaprenyl-diphospho-N-acetylmuramoyl-L-alanyl-D-glutamyl-meso-2,6-diaminopimeloyl-D-alanyl-D-alanine => Undecaprenyl-diphospho-N-acetylmuramoyl-(N-acetylglucosamine)-L-alanyl-D-glutamyl-meso-2,6-diaminopimeloyl-D-alanyl-D-alanine. Undecaprenyl-diphospho-N-acetylmuramoyl-L-alanyl-D-glutamyl-meso-2,6-diaminopimeloyl-D-alanyl-D-alanine + UDP-N-acetyl-alpha-D-glucosamine <=> Undecaprenyl-diphospho-N-acetylmuramoyl-(N-acetylglucosamine)-L-alanyl-D-glutamyl-meso-2,6-diaminopimeloyl-D-alanyl-D-alanine + UDP (R05032, EC 2.4.1.227). Catalysed by UDP-N-acetylglucosamine--N-acetylmuramyl-(pentapeptide) pyrophosphoryl-undecaprenol N-acetylglucosamine transferase: murG.
* UDP-N-acetyl-3-(1-carboxyvinyl)-D-glucosamine => UDP-N-acetylmuramate. UDP-N-acetylmuramate + NADP+ <=> UDP-N-acetyl-3-(1-carboxyvinyl)-D-glucosamine + NADPH + H+ (R03192, EC 1.3.1.98). Catalysed by UDP-N-acetylmuramate dehydrogenase: murB.
* D-Alanine <=> D-Alanyl-D-alanine. ATP + 2 D-Alanine <=> ADP + Orthophosphate + D-Alanyl-D-alanine (R01150, EC 6.3.2.4). Catalysed by D-alanine-D-alanine ligase: ddl (BHWA1_01871).
* trans,trans-Farnesyl diphosphate => di-trans,poly-cis-Undecaprenyl diphosphate. trans,trans-Farnesyl diphosphate + 8 Isopentenyl diphosphate <=> di-trans,poly-cis-Undecaprenyl diphosphate + 8 Diphosphate (R06447, EC 2.5.1.31). Catalysed by undecaprenyl diphosphate synthase: uppS (BHWA1_00197).
* di-trans,poly-cis-Undecaprenyl diphosphate => di-trans,poly-cis-Undecaprenyl phosphate. di-trans,poly-cis-Undecaprenyl diphosphate + H2O <=> di-trans,poly-cis-Undecaprenyl phosphate + Orthophosphate (R05627, EC 3.6.1.27). Catalysed by undecaprenyl-diphosphatase: uppP (BHWA1_00613).

Other genes on the map
* pbpB (BHWA1_00050): penicillin-binding protein 2 [K05367; EC 2.4.99.28]
* BHWA1_00308: putative Cell cycle protein [K03588; EC 2.4.99.28]
* BHWA1_00340: membrane carboxypeptidase [K05366; EC 2.4.99.28, 3.4.16.4]
* pbp3 (BHWA1_00744): penicillin-binding protein 3 [K03587; EC 3.4.16.4]
* pbp1 (BHWA1_00775): transpeptidase involved in peptidoglycan synthesis (penicillin-binding protein 2) [K05515; EC 3.4.16.4]
* rodA (BHWA1_00776): putative rod shape-determining protein RodA [K05837; EC 2.4.99.28]

Compounds on the reference map, across all species
UDP-N-acetyl-alpha-D-glucosamine; D-Alanine; trans,trans-Farnesyl diphosphate; UDP-N-acetylmuramoyl-L-alanyl-D-glutamate; D-Alanyl-D-alanine; UDP-N-acetylmuramate; UDP-N-acetylmuramoyl-L-alanine; di-trans,poly-cis-Undecaprenyl diphosphate; UDP-N-acetyl-3-(1-carboxyvinyl)-D-glucosamine; UDPMurNAc(oyl-L-Ala-D-gamma-Glu-L-Lys-D-Ala-D-Ala); MurAc(oyl-L-Ala-D-gamma-Glu-L-Lys-D-Ala-D-Ala)-diphospho-undecaprenol; UDP-N-acetylmuramoyl-L-alanyl-gamma-D-glutamyl-meso-2,6-diaminopimelate; UDP-N-acetylmuramoyl-L-alanyl-D-glutamyl-6-carboxy-L-lysyl-D-alanyl-D-alanine; UDP-N-acetylmuramoyl-L-alanyl-gamma-D-glutamyl-L-lysine; Undecaprenyl-diphospho-N-acetylmuramoyl-(N-acetylglucosamine)-L-alanyl-gamma-D-glutamyl-L-lysyl-D-alanyl-D-alanine; Undecaprenyl-diphospho-N-acetylmuramoyl-(N-acetylglucosamine)-L-alanyl-D-isoglutaminyl-L-lysyl-D-alanyl-D-alanine; Undecaprenyl-diphospho-N-acetylmuramoyl-(N-acetylglucosamine)-L-alanyl-D-isoglutaminyl-L-lysyl-(glycyl)5-D-alanyl-D-alanine; Crosslinked peptidoglycan; Undecaprenyl-diphospho-N-acetylmuramoyl-L-alanyl-D-glutamyl-meso-2,6-diaminopimeloyl-D-alanyl-D-alanine; Undecaprenyl-diphospho-N-acetylmuramoyl-(N-acetylglucosamine)-L-alanyl-D-glutamyl-meso-2,6-diaminopimeloyl-D-alanyl-D-alanine; Undecaprenyl-diphospho-N-acetylmuramoyl-(N-acetylglucosamine)-L-alanyl-D-isoglutaminyl-L-lysyl-(glycyl)-D-alanyl-D-alanine; Undecaprenyl-diphospho-N-acetylmuramoyl-(N-acetylglucosamine)-L-alanyl-D-isoglutaminyl-L-lysyl-(glycyl)3-D-alanyl-D-alanine; Undecaprenyl-diphospho-N-acetylmuramoyl-(N-acetylglucosamine)-L-alanyl-gamma-D-glutamyl-L-lysyl-(L-alanyl-L-alanyl)-D-alanyl-D-alanine; Undecaprenyl-diphospho-N-acetylmuramoyl-(N-acetylglucosamine)-L-alanyl-gamma-D-glutamyl-L-lysyl-(L-alanyl)-D-alanyl-D-alanine; di-trans,poly-cis-Undecaprenyl phosphate; di-trans,poly-cis-Undecaprenol; UDP-N-acetyl-alpha-D-muramoyl-L-alanyl-L-glutamate

Related pathways
* D-Amino acid metabolism; Amino sugar and nucleotide sugar metabolism; Terpenoid backbone biosynthesis
